Biosynthesis of secondary metabolites - Marinobacter salarius (part 2 of 2)
KEGG pathway msr01110
Organism: Marinobacter salarius (Prokaryotes > Bacteria > other Gammaproteobacteria > Marinobacter)
Projected from a reference pathway through KEGG orthologs, so not all of it need apply to this organism.

[Further reactions]
* trans,trans-Farnesyl diphosphate <=> all-trans-Octaprenyl diphosphate. trans,trans-Farnesyl diphosphate + 5 Isopentenyl diphosphate <=> all-trans-Octaprenyl diphosphate + 5 Diphosphate (R09248, EC 2.5.1.90). Catalysed by octaprenyl-diphosphate synthase: AU15_17990.
* Acetyl-CoA <=> Malonyl-CoA. ATP + Acetyl-CoA + HCO3- <=> ADP + Orthophosphate + Malonyl-CoA (R00742, EC 6.4.1.2). Catalysed by acetyl-CoA carboxylase, biotin carboxylase subunit: AU15_02600; acetyl-CoA carboxylase carboxyl transferase subunit beta: AU15_07550; acetyl-CoA carboxylase biotin carboxyl carrier protein: AU15_02605.
* Acetaldehyde <=> Acetate. Acetaldehyde + NAD+ + H2O <=> Acetate + NADH + H+ (R00710, EC 1.2.1.3). Catalysed by aldehyde dehydrogenase (NAD+): AU15_18945, AU15_22185.
* Propanoyl-CoA + Acetyl-CoA <=> 2-Methylacetoacetyl-CoA. Propanoyl-CoA + Acetyl-CoA <=> CoA + 2-Methylacetoacetyl-CoA (R00927, EC 2.3.1.16). Catalysed by acetyl-CoA acyltransferase: fadA.
* Malonyl-CoA <=> Dodecanoyl-[acyl-carrier protein]. Malonyl-CoA + Acetyl-CoA <=> Dodecanoyl-[acyl-carrier protein] (R11671). Catalysed by 3-oxoacyl-[acyl-carrier protein] reductase: fabG (AU15_01320), fabG (AU15_01415), fabG (AU15_10440).
* L-Aspartate <=> Oxaloacetate. L-Aspartate + 2-Oxoglutarate <=> Oxaloacetate + L-Glutamate (R00355, EC 2.6.1.1). Catalysed by aspartate aminotransferase: AU15_02345, AU15_06355.
* Pyruvate <=> Phosphoenolpyruvate. ATP + Pyruvate <=> ADP + Phosphoenolpyruvate (R00200, EC 2.7.1.40). Catalysed by pyruvate kinase: AU15_18580.
* Pyruvate <=> Acetyl-CoA. Pyruvate + CoA + NAD+ <=> Acetyl-CoA + CO2 + NADH + H+ (R00209, EC 1.2.1.104). Catalysed by dihydrolipoyl dehydrogenase: AU15_02415, AU15_07095; pyruvate dehydrogenase E2 component (dihydrolipoyllysine-residue acetyltransferase): AU15_10850.
* 4-Coumarate <=> 4-Hydroxystyrene. 4-Coumarate <=> 4-Hydroxystyrene + CO2 (R02952, EC 4.1.1.102). Catalysed by flavin prenyltransferase: AU15_08570.
* Sinapyl alcohol <=> Syringyl lignin (R03919, EC 1.11.1.21). Catalysed by catalase-peroxidase: AU15_06535.
* L-Tyrosine <=> 3-(4-Hydroxyphenyl)pyruvate. L-Tyrosine + 2-Oxoglutarate <=> 3-(4-Hydroxyphenyl)pyruvate + L-Glutamate (R00734, EC 2.6.1.1, 2.6.1.9). Catalysed by aspartate aminotransferase: AU15_02345, AU15_06355; histidinol-phosphate aminotransferase: AU15_00985, AU15_06310.
* Coniferyl alcohol <=> Guaiacyl lignin (R02596, EC 1.11.1.21). Catalysed by catalase-peroxidase: AU15_06535.
* 4-Coumaryl alcohol <=> p-Hydroxyphenyl lignin (R04007, EC 1.11.1.21). Catalysed by catalase-peroxidase: AU15_06535.
* Dimethylallyl diphosphate <=> 1-Hydroxy-2-methyl-2-butenyl 4-diphosphate. Dimethylallyl diphosphate + 2 Oxidized ferredoxin + H2O <=> 1-Hydroxy-2-methyl-2-butenyl 4-diphosphate + 2 Reduced ferredoxin + 2 H+ (R08210, EC 1.17.7.4). Catalysed by 4-hydroxy-3-methylbut-2-en-1-yl diphosphate reductase: AU15_18045.
* Menaquinone <=> Menaquinol. Menaquinone + H+ + NADH <=> Menaquinol + NAD+ (R02964, EC 1.6.5.2). Catalysed by NAD(P)H dehydrogenase (quinone): AU15_05250; NAD(P)H dehydrogenase (quinone): AU15_03075, AU15_16130.
* Phylloquinol <=> Phylloquinone. Phylloquinone + NADH + H+ <=> Phylloquinol + NAD+ (R03816, EC 1.6.5.2). Catalysed by NAD(P)H dehydrogenase (quinone): AU15_05250; NAD(P)H dehydrogenase (quinone): AU15_03075, AU15_16130.
* Diacetyl <=> (S)-Acetoin. Diacetyl + NADH + H+ <=> (S)-Acetoin + NAD+ (R09078, EC 1.1.1.304). Catalysed by meso-butanediol dehydrogenase / (S,S)-butanediol dehydrogenase / diacetyl reductase: AU15_19515.
* L-Valine <=> 3-Methyl-2-oxobutanoic acid. L-Valine + Pyruvate <=> 3-Methyl-2-oxobutanoic acid + L-Alanine (R01215, EC 2.6.1.66). Catalysed by alanine-synthesizing transaminase: AU15_13025.
* L-Valine <=> 3-Methyl-2-oxobutanoic acid. L-Valine + H2O + NAD+ <=> 3-Methyl-2-oxobutanoic acid + Ammonia + NADH + H+ (R01434, EC 1.4.1.9). Catalysed by leucine dehydrogenase: AU15_07225.
* L-Isoleucine <=> (S)-3-Methyl-2-oxopentanoic acid. L-Isoleucine + NAD+ + H2O <=> (S)-3-Methyl-2-oxopentanoic acid + Ammonia + NADH + H+ (R02196, EC 1.4.1.9). Catalysed by leucine dehydrogenase: AU15_07225.
* 2-Oxoglutarate <=> Succinyl-CoA. 2-Oxoglutarate + CoA + NAD+ <=> Succinyl-CoA + CO2 + NADH + H+ (R08549, EC 1.2.1.105). Catalysed by dihydrolipoyl dehydrogenase: AU15_02415, AU15_07095; 2-oxoglutarate dehydrogenase E2 component (dihydrolipoamide succinyltransferase): AU15_07090.
* L-Glutamate <=> 2-Oxoglutarate. 2 L-Glutamate + NADP+ <=> L-Glutamine + 2-Oxoglutarate + NADPH + H+ (R00114, EC 1.4.1.13). Catalysed by glutamate synthase (NADPH) small chain: AU15_17895.
* L-Glutamate <=> L-Glutamyl 5-phosphate. ATP + L-Glutamate <=> ADP + L-Glutamyl 5-phosphate (R00239, EC 2.7.2.11). Catalysed by glutamate 5-kinase: AU15_18010.
* N-Acetyl-L-glutamate <=> N-Acetyl-L-glutamate 5-phosphate. ATP + N-Acetyl-L-glutamate <=> ADP + N-Acetyl-L-glutamate 5-phosphate (R02649, EC 2.7.2.8). Catalysed by acetylglutamate kinase: AU15_02030.
* L-Glutamate + L-Aspartate 4-semialdehyde <=> 2-Oxoglutarate + L-2,4-Diaminobutanoate (R06977, EC 2.6.1.76). Catalysed by diaminobutyrate-2-oxoglutarate transaminase: AU15_04855.
* Uroporphyrinogen I <=> Coproporphyrinogen I. Uroporphyrinogen I <=> Coproporphyrinogen I + 4 CO2 (R04972, EC 4.1.1.37). Catalysed by uroporphyrinogen decarboxylase: hemE.
* Heme O <=> Heme A. Heme O + H2O + 2 Acceptor <=> Heme A + 2 Reduced acceptor (R07412, EC 1.17.99.9). Catalysed by heme a synthase: AU15_04400.
* L-Serine <=> Pyruvate. L-Serine <=> Pyruvate + Ammonia (R00220, EC 4.3.1.19). Catalysed by threonine dehydratase: AU15_05490.
* L-Serine <=> O-Phospho-L-serine. O-Phospho-L-serine + H2O <=> L-Serine + Orthophosphate (R00582, EC 3.1.3.3). Catalysed by phosphoserine phosphatase: AU15_00535; phosphoserine / homoserine phosphotransferase: thrH.
* 2-(2'-Methylthio)ethylmalic acid <=> 3-(2'-Methylthio)ethylmalic acid (R08620, EC 4.2.1.170). Catalysed by 3-isopropylmalate/(R)-2-methylmalate dehydratase large subunit: AU15_07505.
* 2-Oxo-5-methylthiopentanoic acid <=> Homomethionine. 2-Oxo-5-methylthiopentanoic acid + L-Amino acid <=> Homomethionine + 2-Oxo acid (R08622, EC 2.6.1.-). Catalysed by branched-chain amino acid aminotransferase: AU15_20830.
* L-Homocysteine <=> L-Methionine. 5-Methyltetrahydropteroyltri-L-glutamate + L-Homocysteine <=> Tetrahydropteroyltri-L-glutamate + L-Methionine (R04405, EC 2.1.1.14). Catalysed by 5-methyltetrahydropteroyltriglutamate--homocysteine methyltransferase: AU15_19920.
* D-Glycerate <=> 2-Phospho-D-glycerate. D-Glycerate + ATP <=> 2-Phospho-D-glycerate + ADP (R08572, EC 2.7.1.165). Catalysed by glycerate 2-kinase: AU15_13940.
* 2-Phospho-D-glycerate <=> Phosphoenolpyruvate. 2-Phospho-D-glycerate <=> Phosphoenolpyruvate + H2O (R00658, EC 4.2.1.11). Catalysed by enolase 1/2/3: eno (AU15_16175).
* 2-Phospho-D-glycerate <=> 3-Phospho-D-glycerate (R01518, EC 5.4.2.12). Catalysed by 2,3-bisphosphoglycerate-independent phosphoglycerate mutase: AU15_11665.
* L-Proline <=> (S)-1-Pyrroline-5-carboxylate. L-Proline + NAD+ <=> (S)-1-Pyrroline-5-carboxylate + NADH + H+ (R01248, EC 1.5.1.2). Catalysed by pyrroline-5-carboxylate reductase: AU15_03570.
* L-Proline <=> (S)-1-Pyrroline-5-carboxylate. L-Proline + NADP+ <=> (S)-1-Pyrroline-5-carboxylate + NADPH + H+ (R01251, EC 1.5.1.2). Catalysed by pyrroline-5-carboxylate reductase: AU15_03570.
* L-Proline <=> (S)-1-Pyrroline-5-carboxylate. L-Proline + Quinone <=> (S)-1-Pyrroline-5-carboxylate + Hydroquinone (R01253, EC 1.5.5.2). Catalysed by RHH-type transcriptional regulator, proline utilization regulon repressor / proline dehydrogenase / delta 1-pyrroline-5-carboxylate dehydrogenase: AU15_12605.
* ATP + Glycerol <=> ADP + sn-Glycerol 3-phosphate (R00847, EC 2.7.1.30). Catalysed by glycerol kinase: AU15_18530.
* Links Glycerol and Glycerone. Glycerol + NAD+ <=> Glycerone + NADH + H+ (R01034, EC 1.1.1.6). Catalysed by glycerol dehydrogenase: AU15_03990.
* Links D-Glyceraldehyde and D-Glycerate. D-Glyceraldehyde + NAD+ + H2O <=> D-Glycerate + NADH + H+ (R01752, EC 1.2.1.3). Catalysed by aldehyde dehydrogenase (NAD+): AU15_18945, AU15_22185.
* Links Triacylglycerol and 1,2-Diacyl-sn-glycerol. Triacylglycerol + H2O <=> 1,2-Diacyl-sn-glycerol + Fatty acid (R02250, EC 3.1.1.3). Catalysed by triacylglycerol lipase: AU15_03885; TAG lipase / steryl ester hydrolase / phospholipase A2 / LPA acyltransferase: AU15_07390, AU15_08050.
* CDP-diacylglycerol <=> Phosphatidylserine. CDP-diacylglycerol + L-Serine <=> CMP + Phosphatidylserine (R01800, EC 2.7.8.8). Catalysed by CDP-diacylglycerol---serine O-phosphatidyltransferase: AU15_18150.
* Phosphatidylserine <=> Phosphatidylethanolamine. Phosphatidylserine <=> Phosphatidylethanolamine + CO2 (R02055, EC 4.1.1.65). Catalysed by phosphatidylserine decarboxylase: AU15_00565.
* Phosphatidate <=> 1-Acyl-sn-glycerol 3-phosphate. Phosphatidate + CoA <=> 1-Acyl-sn-glycerol 3-phosphate + Acyl-CoA (R02241, EC 2.3.1.51). Catalysed by TAG lipase / steryl ester hydrolase / phospholipase A2 / LPA acyltransferase: AU15_07390, AU15_08050.
* Phosphatidylcholine <=> (9Z,12Z,15Z)-Octadecatrienoic acid. Phosphatidylcholine + H2O <=> 1-Acyl-sn-glycero-3-phosphocholine + (9Z,12Z,15Z)-Octadecatrienoic acid (R07859, EC 3.1.1.4). Catalysed by TAG lipase / steryl ester hydrolase / phospholipase A2 / LPA acyltransferase: AU15_07390, AU15_08050.
* N-Acetyl-L-glutamate 5-semialdehyde <=> N-Acetyl-L-glutamate 5-phosphate. N-Acetyl-L-glutamate 5-semialdehyde + Orthophosphate + NADP+ <=> N-Acetyl-L-glutamate 5-phosphate + NADPH + H+ (R03443, EC 1.2.1.38). Catalysed by N-acetyl-gamma-glutamyl-phosphate reductase: argC (AU15_03925).
* L-Ornithine <=> Putrescine. L-Ornithine <=> Putrescine + CO2 (R00670, EC 4.1.1.17). Catalysed by ornithine decarboxylase: AU15_04435.
* S-Adenosylmethioninamine + Putrescine <=> Spermidine. S-Adenosylmethioninamine + Putrescine <=> 5'-Methylthioadenosine + Spermidine (R01920, EC 2.5.1.16). Catalysed by spermidine synthase: AU15_03500.
* sn-Glycerol 3-phosphate <=> Glycerone phosphate. sn-Glycerol 3-phosphate + NAD+ <=> Glycerone phosphate + NADH + H+ (R00842, EC 1.1.1.94). Catalysed by glycerol-3-phosphate dehydrogenase (NAD(P)+): AU15_07940.
* sn-Glycerol 3-phosphate <=> Glycerone phosphate. sn-Glycerol 3-phosphate + NADP+ <=> Glycerone phosphate + NADPH + H+ (R00844, EC 1.1.1.94). Catalysed by glycerol-3-phosphate dehydrogenase (NAD(P)+): AU15_07940.
* sn-Glycerol 3-phosphate <=> Glycerone phosphate. sn-Glycerol 3-phosphate + FAD <=> Glycerone phosphate + FADH2 (R00848, EC 1.1.5.3). Catalysed by glycerol-3-phosphate dehydrogenase: AU15_15905.
* sn-Glycerol 3-phosphate <=> 1-Acyl-sn-glycerol 3-phosphate. sn-Glycerol 3-phosphate + Acyl-CoA <=> 1-Acyl-sn-glycerol 3-phosphate + CoA (R00851, EC 2.3.1.15). Catalysed by glycerol-3-phosphate O-acyltransferase: AU15_16695.
* sn-Glycerol 3-phosphate <=> 1-Acyl-sn-glycerol 3-phosphate. Acyl phosphate + sn-Glycerol 3-phosphate <=> 1-Acyl-sn-glycerol 3-phosphate + Orthophosphate (R12241, EC 2.3.1.275). Catalysed by acyl phosphate:glycerol-3-phosphate acyltransferase: AU15_03760.
* 2-Polyprenyl-6-methoxy-1,4-benzoquinone <=> 2-Polyprenyl-3-methyl-6-methoxy-1,4-benzoquinone. 2-Polyprenyl-6-methoxy-1,4-benzoquinone + S-Adenosyl-L-methionine <=> 2-Polyprenyl-3-methyl-6-methoxy-1,4-benzoquinone + S-Adenosyl-L-homocysteine (R08774). Catalysed by demethylmenaquinone methyltransferase / 2-methoxy-6-polyprenyl-1,4-benzoquinol methylase: ubiE.
* D-Fructose 6-phosphate <=> D-Fructose 1,6-bisphosphate. ATP + D-Fructose 6-phosphate <=> ADP + D-Fructose 1,6-bisphosphate (R00756, EC 2.7.1.11). Catalysed by ATP-dependent phosphofructokinase / diphosphate-dependent phosphofructokinase: AU15_08560.
* D-Fructose 1,6-bisphosphate <=> Glycerone phosphate + D-Glyceraldehyde 3-phosphate (R01068, EC 4.1.2.13). Catalysed by fructose-bisphosphate aldolase, class II: AU15_12050.
* D-Glyceraldehyde 3-phosphate <=> Glycerone phosphate (R01015, EC 5.3.1.1). Catalysed by triosephosphate isomerase (TIM): AU15_10715, AU15_18465.
* D-Glyceraldehyde 3-phosphate <=> 3-Phospho-D-glyceroyl phosphate. D-Glyceraldehyde 3-phosphate + Orthophosphate + NAD+ <=> 3-Phospho-D-glyceroyl phosphate + NADH + H+ (R01061, EC 1.2.1.12). Catalysed by glyceraldehyde 3-phosphate dehydrogenase (phosphorylating): AU15_10205, gapA (AU15_18575).
* D-Ribose 5-phosphate <=> D-Ribulose 5-phosphate (R01056, EC 5.3.1.6). Catalysed by ribose 5-phosphate isomerase A: AU15_02640.
* D-Glyceraldehyde 3-phosphate + Sedoheptulose 7-phosphate <=> D-Erythrose 4-phosphate + D-Fructose 6-phosphate. Sedoheptulose 7-phosphate + D-Glyceraldehyde 3-phosphate <=> D-Erythrose 4-phosphate + D-Fructose 6-phosphate (R08575, EC 2.2.1.2). Catalysed by transaldolase: AU15_10270.
* D-Fructose 6-phosphate <=> D-Fructose 1,6-bisphosphate. Diphosphate + D-Fructose 6-phosphate <=> Orthophosphate + D-Fructose 1,6-bisphosphate (R00764, EC 2.7.1.90). Catalysed by ATP-dependent phosphofructokinase / diphosphate-dependent phosphofructokinase: AU15_08560.
* 2-Oxoadipate <=> Glutaryl-CoA. 2-Oxoadipate + CoA + NAD+ <=> Glutaryl-CoA + CO2 + NADH + H+ (R01933, EC 1.2.1.-). Catalysed by dihydrolipoyl dehydrogenase: AU15_02415, AU15_07095; 2-oxoglutarate dehydrogenase E2 component (dihydrolipoamide succinyltransferase): AU15_07090.
* Indole <=> L-Tryptophan. L-Serine + Indole <=> L-Tryptophan + H2O (R00674, EC 4.2.1.20). Catalysed by tryptophan synthase alpha chain: trpA; tryptophan synthase beta chain: AU15_07540.
* S-Adenosyl-L-methionine <=> S-Adenosylmethioninamine. S-Adenosyl-L-methionine + H+ <=> S-Adenosylmethioninamine + CO2 (R00178, EC 4.1.1.50). Catalysed by S-adenosylmethionine decarboxylase: AU15_02075.
* (S)-Malate <=> Fumarate. (S)-Malate <=> Fumarate + H2O (R01082, EC 4.2.1.2). Catalysed by fumarate hydratase, class I: AU15_15075; fumarate hydratase, class II: AU15_17455.
* D-Glucose 1-phosphate <=> alpha-D-Glucose 6-phosphate (R00959, EC 5.4.2.2). Catalysed by phosphomannomutase / phosphoglucomutase: AU15_02025.
* alpha-D-Glucose 6-phosphate <=> beta-D-Glucose 6-phosphate (R02739, EC 5.3.1.9). Catalysed by glucose-6-phosphate isomerase: AU15_15655.
* beta-D-Glucose 6-phosphate <=> D-Glucono-1,5-lactone 6-phosphate. beta-D-Glucose 6-phosphate + NADP+ <=> D-Glucono-1,5-lactone 6-phosphate + NADPH + H+ (R02736, EC 1.1.1.363, 1.1.1.49). Catalysed by glucose-6-phosphate 1-dehydrogenase: AU15_18595.
* D-Glucono-1,5-lactone 6-phosphate <=> 6-Phospho-D-gluconate. D-Glucono-1,5-lactone 6-phosphate + H2O <=> 6-Phospho-D-gluconate (R02035, EC 3.1.1.31). Catalysed by 6-phosphogluconolactonase: AU15_18590.
* beta-D-Glucose 6-phosphate <=> D-Glucono-1,5-lactone 6-phosphate. beta-D-Glucose 6-phosphate + NAD+ <=> D-Glucono-1,5-lactone 6-phosphate + NADH + H+ (R10907, EC 1.1.1.363). Catalysed by glucose-6-phosphate 1-dehydrogenase: AU15_18595.
* alpha-D-Glucose 6-phosphate <=> beta-D-Fructose 6-phosphate (R02740, EC 5.3.1.9). Catalysed by glucose-6-phosphate isomerase: AU15_15655.
* alpha-D-Glucose 6-phosphate <=> D-Fructose 6-phosphate (R13199, EC 5.3.1.9). Catalysed by glucose-6-phosphate isomerase: AU15_15655.
* D-Glucose 1-phosphate <=> D-Glucose 6-phosphate (R08639, EC 5.4.2.2). Catalysed by phosphomannomutase / phosphoglucomutase: AU15_02025.
* D-Glucose 6-phosphate <=> D-Glucose. ATP + D-Glucose <=> ADP + D-Glucose 6-phosphate (R00299, EC 2.7.1.2). Catalysed by glucokinase: AU15_18565.
* D-Gluconic acid <=> 6-Phospho-D-gluconate. ATP + D-Gluconic acid <=> ADP + 6-Phospho-D-gluconate (R01737, EC 2.7.1.12). Catalysed by gluconokinase: AU15_01970.
* D-Glucose 6-phosphate <=> D-Fructose 6-phosphate (R00771, EC 5.3.1.9). Catalysed by glucose-6-phosphate isomerase: AU15_15655.
* 1D-myo-Inositol 3-phosphate <=> myo-Inositol. 1D-myo-Inositol 3-phosphate + H2O <=> myo-Inositol + Orthophosphate (R01187, EC 3.1.3.25). Catalysed by myo-inositol-1(or 4)-monophosphatase: AU15_02340, AU15_06910.
* Starch <=> Maltose + Dextrin. Starch <=> Dextrin + Maltose (R02112, EC 3.2.1.1). Catalysed by alpha-amylase: AU15_04180.
* Maltodextrin <=> Maltose. Maltodextrin + H2O <=> Maltose (R11262, EC 3.2.1.1). Catalysed by alpha-amylase: AU15_04180.
* Succinate <=> Succinyl-CoA. ATP + Succinate + CoA <=> ADP + Orthophosphate + Succinyl-CoA (R00405, EC 6.2.1.5). Catalysed by succinyl-CoA synthetase alpha subunit: AU15_07105; succinyl-CoA synthetase beta subunit: sucC (AU15_07100).
* Succinate <=> Fumarate. Quinone + Succinate <=> Hydroquinone + Fumarate (R02164, EC 1.3.5.1). Catalysed by succinate dehydrogenase iron-sulfur subunit: sdhB (AU15_07080); succinate dehydrogenase cytochrome b subunit: AU15_07065; succinate dehydrogenase membrane anchor subunit: AU15_07070.
* L-Threonine <=> 2-Oxobutanoate. L-Threonine <=> 2-Oxobutanoate + Ammonia (R00996, EC 4.3.1.19). Catalysed by threonine dehydratase: AU15_05490.
* beta-Citronellol <=> (R)-(+)-Citronellal. beta-Citronellol + NAD+ <=> (R)-(+)-Citronellal + NADH + H+ (R10125, EC 1.1.1.-). Catalysed by citronellol/citronellal dehydrogenase: AU15_00420.
* Penicillin <=> Penicilloic acid. Penicillin + H2O <=> Penicilloic acid (R06363, EC 3.5.2.6). Catalysed by beta-lactamase class A: AU15_06645.
* Fe-coproporphyrin III <=> Coproporphyrin III. Fe-coproporphyrin III + 2 H+ <=> Coproporphyrin III + Fe2+ (R11329, EC 4.99.1.9). Catalysed by protoporphyrin/coproporphyrin ferrochelatase: hemH.
* AMP <=> ADP. ATP + AMP <=> 2 ADP (R00127, EC 2.7.4.3). Catalysed by adenylate kinase: AU15_16670.
* IMP <=> 1-(5'-Phosphoribosyl)-5-formamido-4-imidazolecarboxamide. IMP + H2O <=> 1-(5'-Phosphoribosyl)-5-formamido-4-imidazolecarboxamide (R01127, EC 3.5.4.10). Catalysed by phosphoribosylaminoimidazolecarboxamide formyltransferase / IMP cyclohydrolase: purH (AU15_02575).
* Xanthosine 5'-phosphate <=> Xanthosine. Xanthosine 5'-phosphate + H2O <=> Xanthosine + Orthophosphate (R02719, EC 3.1.3.5). Catalysed by 5'/3'-nucleotidase: surE (AU15_16200); 5'-nucleotidase / UDP-sugar diphosphatase: AU15_09610.
* Xanthosine <=> Xanthine. Xanthosine + Orthophosphate <=> Xanthine + alpha-D-Ribose 1-phosphate (R02297, EC 2.4.2.1). Catalysed by purine/pyrimidine-nucleoside phosphorylase: AU15_00190.
* L-Asparagine <=> L-Aspartate. L-Asparagine + H2O <=> L-Aspartate + Ammonia (R00485, EC 3.5.1.1). Catalysed by L-asparaginase: AU15_01790.
* Sulfate <=> Adenylyl sulfate. ATP + Sulfate <=> Diphosphate + Adenylyl sulfate (R00529, EC 2.7.7.4). Catalysed by sulfate adenylyltransferase subunit 2: AU15_00800.
* N-Acetylornithine <=> L-Ornithine. N-Acetylornithine + H2O <=> Acetate + L-Ornithine (R00669, EC 3.5.1.16). Catalysed by acetylornithine deacetylase: AU15_02040.
* Ethanol <=> Acetaldehyde. Ethanol + NAD+ <=> Acetaldehyde + NADH + H+ (R00754, EC 1.1.1.1). Catalysed by alcohol dehydrogenase: AU15_06480; S-(hydroxymethyl)glutathione dehydrogenase / alcohol dehydrogenase: AU15_09395.
* 5-Phosphoribosylamine <=> 5-Phospho-alpha-D-ribose 1-diphosphate. 5-Phosphoribosylamine + Diphosphate + L-Glutamate <=> L-Glutamine + 5-Phospho-alpha-D-ribose 1-diphosphate + H2O (R01072, EC 2.4.2.14). Catalysed by amidophosphoribosyltransferase: AU15_07570.
* L-Leucine <=> 4-Methyl-2-oxopentanoate. L-Leucine + H2O + NAD+ <=> 4-Methyl-2-oxopentanoate + Ammonia + NADH + H+ (R01088, EC 1.4.1.9). Catalysed by leucine dehydrogenase: AU15_07225.
* L-Leucine <=> 4-Methyl-2-oxopentanoate. L-Leucine + 2-Oxoglutarate <=> 4-Methyl-2-oxopentanoate + L-Glutamate (R01090, EC 2.6.1.42). Catalysed by branched-chain amino acid aminotransferase: AU15_20830.
* Butanoyl-CoA <=> Crotonoyl-CoA. Butanoyl-CoA + FAD <=> FADH2 + Crotonoyl-CoA (R01175, EC 1.3.8.7). Catalysed by acyl-CoA dehydrogenase: AU15_02635, AU15_15980, AU15_19525, AU15_20505.
* beta-D-Glucose <=> beta-D-Glucose 6-phosphate. ATP + beta-D-Glucose <=> ADP + beta-D-Glucose 6-phosphate (R01600, EC 2.7.1.2). Catalysed by glucokinase: AU15_18565.
* alpha-D-Glucose <=> alpha-D-Glucose 6-phosphate. ATP + alpha-D-Glucose <=> ADP + alpha-D-Glucose 6-phosphate (R01786, EC 2.7.1.2). Catalysed by glucokinase: AU15_18565.
* Long-chain acyl-CoA <=> Long-chain alcohol. Long-chain acyl-CoA + 2 NADPH + 2 H+ <=> Long-chain alcohol + 2 NADP+ + CoA (R10104, EC 1.2.1.84). Catalysed by alcohol-forming fatty acyl-CoA reductase: AU15_16735.
* (S)-3-Hydroxybutanoyl-CoA <=> Crotonoyl-CoA. (S)-3-Hydroxybutanoyl-CoA <=> Crotonoyl-CoA + H2O (R03026, EC 4.2.1.17). Catalysed by enoyl-CoA hydratase: AU15_21970.
* (S)-2-Methylbutanoyl-CoA <=> 2-Methylbut-2-enoyl-CoA. (S)-2-Methylbutanoyl-CoA + Acceptor <=> 2-Methylbut-2-enoyl-CoA + Reduced acceptor (R03172, EC 1.3.8.7). Catalysed by acyl-CoA dehydrogenase: AU15_02635, AU15_15980, AU15_19525, AU15_20505.
* Links (S)-2-Methylbutanoyl-CoA and CoA. (S)-2-Methylbutanoyl-CoA + Enzyme N6-(dihydrolipoyl)lysine <=> CoA + [Dihydrolipoyllysine-residue (2-methylpropanoyl)transferase] S-(2-methylbutanoyl)dihydrolipoyllysine (R03174, EC 2.3.1.168). Catalysed by 2-oxoisovalerate dehydrogenase E2 component (dihydrolipoyl transacylase): AU15_03115.
* (S,S)-Butane-2,3-diol <=> (S)-Acetoin. (S,S)-Butane-2,3-diol + NAD+ <=> (S)-Acetoin + NADH + H+ (R03707, EC 1.1.1.76). Catalysed by meso-butanediol dehydrogenase / (S,S)-butanediol dehydrogenase / diacetyl reductase: AU15_19515.
* 2-(Formamido)-N1-(5'-phosphoribosyl)acetamidine <=> Aminoimidazole ribotide. ATP + 2-(Formamido)-N1-(5'-phosphoribosyl)acetamidine <=> ADP + Orthophosphate + Aminoimidazole ribotide (R04208, EC 6.3.3.1). Catalysed by phosphoribosylformylglycinamidine cyclo-ligase: AU15_16300.
* Aminoimidazole ribotide <=> 5-Carboxyamino-1-(5-phospho-D-ribosyl)imidazole. ATP + Aminoimidazole ribotide + HCO3- <=> ADP + Orthophosphate + 5-Carboxyamino-1-(5-phospho-D-ribosyl)imidazole (R07404, EC 6.3.4.18). Catalysed by 5-(carboxyamino)imidazole ribonucleotide synthase: AU15_01375.
* 5-Carboxyamino-1-(5-phospho-D-ribosyl)imidazole <=> 1-(5-Phospho-D-ribosyl)-5-amino-4-imidazolecarboxylate (R07405, EC 5.4.99.18). Catalysed by 5-(carboxyamino)imidazole ribonucleotide mutase: AU15_01380.
* 1-(5-Phospho-D-ribosyl)-5-amino-4-imidazolecarboxylate <=> 1-(5'-Phosphoribosyl)-5-amino-4-(N-succinocarboxamide)-imidazole. ATP + 1-(5-Phospho-D-ribosyl)-5-amino-4-imidazolecarboxylate + L-Aspartate <=> ADP + Orthophosphate + 1-(5'-Phosphoribosyl)-5-amino-4-(N-succinocarboxamide)-imidazole (R04591, EC 6.3.2.6). Catalysed by phosphoribosylaminoimidazole-succinocarboxamide synthase: AU15_13420.
* 1-(5'-Phosphoribosyl)-5-amino-4-(N-succinocarboxamide)-imidazole <=> 1-(5'-Phosphoribosyl)-5-amino-4-imidazolecarboxamide. 1-(5'-Phosphoribosyl)-5-amino-4-(N-succinocarboxamide)-imidazole <=> Fumarate + 1-(5'-Phosphoribosyl)-5-amino-4-imidazolecarboxamide (R04559, EC 4.3.2.2). Catalysed by adenylosuccinate lyase: AU15_13065.
* 1-(5'-Phosphoribosyl)-5-amino-4-imidazolecarboxamide <=> 1-(5'-Phosphoribosyl)-5-formamido-4-imidazolecarboxamide. 10-Formyltetrahydrofolate + 1-(5'-Phosphoribosyl)-5-amino-4-imidazolecarboxamide <=> Tetrahydrofolate + 1-(5'-Phosphoribosyl)-5-formamido-4-imidazolecarboxamide (R04560, EC 2.1.2.3). Catalysed by phosphoribosylaminoimidazolecarboxamide formyltransferase / IMP cyclohydrolase: purH.
* 5'-Phosphoribosylglycinamide <=> 5'-Phosphoribosyl-N-formylglycinamide. Formate + ATP + 5'-Phosphoribosylglycinamide <=> ADP + Orthophosphate + 5'-Phosphoribosyl-N-formylglycinamide (R06974, EC 6.3.1.21). Catalysed by phosphoribosylglycinamide formyltransferase 2: purT (AU15_14640).
* (2S,3S)-3-Hydroxy-2-methylbutanoyl-CoA <=> 2-Methylbut-2-enoyl-CoA. (2S,3S)-3-Hydroxy-2-methylbutanoyl-CoA <=> 2-Methylbut-2-enoyl-CoA + H2O (R04204, EC 4.2.1.17). Catalysed by enoyl-CoA hydratase: AU15_21970.
* 2-Octaprenyl-6-methoxy-1,4-benzoquinone <=> 2-Octaprenyl-3-methyl-6-methoxy-1,4-benzoquinone. 2-Octaprenyl-6-methoxy-1,4-benzoquinone + S-Adenosyl-L-methionine <=> 2-Octaprenyl-3-methyl-6-methoxy-1,4-benzoquinone + S-Adenosyl-L-homocysteine (R04990). Catalysed by demethylmenaquinone methyltransferase / 2-methoxy-6-polyprenyl-1,4-benzoquinol methylase: ubiE.
* 2-Octaprenyl-3-methyl-5-hydroxy-6-methoxy-1,4-benzoquinone <=> Ubiquinone-8. 2-Octaprenyl-3-methyl-5-hydroxy-6-methoxy-1,4-benzoquinone + S-Adenosyl-L-methionine <=> Ubiquinone-8 + S-Adenosyl-L-homocysteine (R05614, EC 2.1.1.64). Catalysed by 2-polyprenyl-6-hydroxyphenyl methylase / 3-demethylubiquinone-9 3-methyltransferase: AU15_14485.
* meso-2,3-Butanediol <=> (R)-Acetoin. meso-2,3-Butanediol + NAD+ <=> (R)-Acetoin + NADH + H+ (R10505, EC 1.1.1.-). Catalysed by meso-butanediol dehydrogenase / (S,S)-butanediol dehydrogenase / diacetyl reductase: AU15_19515.
* UDP-glucose <=> D-Glucose 1-phosphate. UTP + D-Glucose 1-phosphate <=> Diphosphate + UDP-glucose (R00289, EC 2.7.7.9). Catalysed by UTP--glucose-1-phosphate uridylyltransferase: AU15_15510.
* D-Fructose <=> D-Fructose 6-phosphate. ATP + D-Fructose <=> ADP + D-Fructose 6-phosphate (R00760, EC 2.7.1.4). Catalysed by fructokinase: AU15_15650.
* (S)-3-Methyl-2-oxopentanoic acid + Enzyme N6-(lipoyl)lysine <=> [Dihydrolipoyllysine-residue (2-methylpropanoyl)transferase] S-(2-methylbutanoyl)dihydrolipoyllysine + CO2 (R04225, EC 1.2.4.4). Catalysed by 2-oxoisovalerate dehydrogenase E1 component subunit alpha: AU15_03125.
* Enzyme N6-(dihydrolipoyl)lysine + NAD+ <=> Enzyme N6-(lipoyl)lysine + NADH + H+ (R07618, EC 1.8.1.4). Catalysed by dihydrolipoyl dehydrogenase: AU15_02415, AU15_07095.

[Other genes on the map]
* AU15_10430: phosphate acyltransferase [K03621; EC 2.3.1.274]
* AU15_13135: apolipoprotein acyltransferase [K12251; EC 3.5.1.53]

[Modules complete in this genome]
* Cysteine biosynthesis, serine => cysteine (M00021)
* Leucine biosynthesis, 2-oxoisovalerate => 2-oxoisocaproate (M00432)

[Related pathways]
* Glycolysis / Gluconeogenesis; Citrate cycle (TCA cycle); Pentose phosphate pathway; Ubiquinone and other terpenoid-quinone biosynthesis; Arginine biosynthesis; Purine metabolism; Alanine, aspartate and glutamate metabolism; Glycine, serine and threonine metabolism; Monobactam biosynthesis; Cysteine and methionine metabolism; Valine, leucine and isoleucine degradation; Valine, leucine and isoleucine biosynthesis; Lysine biosynthesis; Histidine metabolism; Tryptophan metabolism; Phenylalanine, tyrosine and tryptophan biosynthesis; Novobiocin biosynthesis; Cyanoamino acid metabolism; Starch and sucrose metabolism; Streptomycin biosynthesis; Glycerophospholipid metabolism; alpha-Linolenic acid metabolism; Glyoxylate and dicarboxylate metabolism; Butanoate metabolism; Riboflavin metabolism; Pantothenate and CoA biosynthesis; Porphyrin metabolism; Terpenoid backbone biosynthesis
